Cardiolipin Biosynthesis CL(22:6(4Z,7Z,10Z,13Z,16Z,19Z)/16:1(9Z)/20:3(11Z,14Z,17Z)/22:5(4Z,7Z,10Z,13Z,16Z)) (SMP0690369)

Organism: Rattus norvegicus
Category: Metabolite Pathway / Metabolic

Description:
Cardiolipin (CL) is an important component of the inner mitochondrial membrane where it constitutes about 20% of the total lipid composition. It is essential for the optimal function of numerous enzymes that are involved in mitochondrial energy metabolism (Wikipedia). Cardiolipin biosynthesis occurs mainly in the mitochondria, but there also exists an alternative synthesis route for CDP-diacylglycerol that takes place in the endoplasmic reticulum. This second route may supplement this pathway. All membrane-localized enzymes are coloured dark green in the image. First, dihydroxyacetone phosphate (or glycerone phosphate) from glycolysis is used by the cytosolic enzyme glycerol-3-phosphate dehydrogenase [NAD(+)] to synthesize sn-glycerol 3-phosphate. Second, the mitochondrial outer membrane enzyme glycerol-3-phosphate acyltransferase esterifies an acyl-group to the sn-1 position of sn-glycerol 3-phosphate to form 1-acyl-sn-glycerol 3-phosphate (lysophosphatidic acid or LPA). Third, the enzyme 1-acyl-sn-glycerol-3-phosphate acyltransferase converts LPA into phosphatidic acid (PA or 1,2-diacyl-sn-glycerol 3-phosphate) by esterifying an acyl-group to the sn-2 position of the glycerol backbone. PA is then transferred to the inner mitochondrial membrane to continue cardiolipin synthesis. Fourth, magnesium-dependent phosphatidate cytidylyltransferase catalyzes the conversion of PA into CDP-diacylglycerol. Fifth, CDP-diacylglycerol--glycerol-3-phosphate 3-phosphatidyltransferase synthesizes phosphatidylglycerophosphate (PGP). Sixth, phosphatidylglycerophosphatase and protein-tyrosine phosphatase dephosphorylates PGP to form phosphatidylglycerol (PG). Last, cardiolipin synthase catalyzes the synthesis of cardiolipin by transferring a phosphatidyl group from a second CDP-diacylglycerol to PG. It requires a divalent metal cation cofactor.

References:
PMID 15057822, PMID 22673903, PMID 15489334, PMID 15632090